A KEGG organism pathway
Organism: Leptospira borgpetersenii JB197 (Prokaryotes > Bacteria > Spirochaetota > Leptospira)
Derived from the reference map by orthology, which does not show that the pathway is active here.

[Reaction sequence 1]
1. GTP => Formamidopyrimidine nucleoside triphosphate. GTP + H2O <=> Formamidopyrimidine nucleoside triphosphate (R00428, EC 3.5.4.16). Catalysed by GTP cyclohydrolase IA: folE (LBJ_2937).
2. Formamidopyrimidine nucleoside triphosphate => 2,5-Diaminopyrimidine nucleoside triphosphate. Formamidopyrimidine nucleoside triphosphate + H2O <=> 2,5-Diaminopyrimidine nucleoside triphosphate + Formate (R05046, EC 3.5.4.16). Catalysed by GTP cyclohydrolase IA: folE.
3. 2,5-Diaminopyrimidine nucleoside triphosphate <=> 2,5-Diamino-6-(5'-triphosphoryl-3',4'-trihydroxy-2'-oxopentyl)-amino-4-oxopyrimidine (R05048, EC 3.5.4.16). Catalysed by GTP cyclohydrolase IA: folE.
4. 2,5-Diamino-6-(5'-triphosphoryl-3',4'-trihydroxy-2'-oxopentyl)-amino-4-oxopyrimidine => 7,8-Dihydroneopterin 3'-triphosphate. 7,8-Dihydroneopterin 3'-triphosphate + H2O <=> 2,5-Diamino-6-(5'-triphosphoryl-3',4'-trihydroxy-2'-oxopentyl)-amino-4-oxopyrimidine (R04639, EC 3.5.4.16). Catalysed by GTP cyclohydrolase IA: folE.
5. 7,8-Dihydroneopterin 3'-triphosphate => 6-Carboxy-5,6,7,8-tetrahydropterin. 7,8-Dihydroneopterin 3'-triphosphate + H2O <=> 6-Carboxy-5,6,7,8-tetrahydropterin + Acetaldehyde + Triphosphate (R09959, EC 4.1.2.50). Catalysed by 6-pyruvoyltetrahydropterin/6-carboxytetrahydropterin synthase: LBJ_1733, ptpS (LBJ_2715).
6. 6-Carboxy-5,6,7,8-tetrahydropterin => 7-Carboxy-7-carbaguanine. 6-Carboxy-5,6,7,8-tetrahydropterin <=> 7-Carboxy-7-carbaguanine + Ammonia (R10002, EC 4.3.99.3). Catalysed by 7-carboxy-7-deazaguanine synthase: LBJ_0232.
7. 7-Carboxy-7-carbaguanine => 7-Cyano-7-carbaguanine. 2 ATP + Ammonia + 7-Carboxy-7-carbaguanine <=> 2 AMP + 2 Diphosphate + 7-Cyano-7-carbaguanine (R09978, EC 6.3.4.20). Catalysed by 7-cyano-7-deazaguanine synthase: LBJ_2716.
8. 7-Cyano-7-carbaguanine => 7-Aminomethyl-7-carbaguanine. 7-Aminomethyl-7-carbaguanine + 2 NADP+ <=> 7-Cyano-7-carbaguanine + 2 NADPH + 2 H+ (R07605, EC 1.7.1.13). Catalysed by 7-cyano-7-deazaguanine reductase: LBJ_1924.

[Reaction sequence 2 (genes listed for only part of it)]
1. GTP => Formamidopyrimidine nucleoside triphosphate. Reaction R00428 (folE), as in step 1 of reaction sequence 1.
2. Formamidopyrimidine nucleoside triphosphate => 2,5-Diaminopyrimidine nucleoside triphosphate. Reaction R05046 (folE), as in step 2 of reaction sequence 1.
3. 2,5-Diaminopyrimidine nucleoside triphosphate => 2,5-Diamino-6-(5'-triphosphoryl-3',4'-trihydroxy-2'-oxopentyl)-amino-4-oxopyrimidine. Reaction R05048 (folE), as in step 3 of reaction sequence 1.
4. 2,5-Diamino-6-(5'-triphosphoryl-3',4'-trihydroxy-2'-oxopentyl)-amino-4-oxopyrimidine => 7,8-Dihydroneopterin 3'-triphosphate. Reaction R04639 (folE), as in step 4 of reaction sequence 1.
5. 7,8-Dihydroneopterin 3'-triphosphate => Dihydroneopterin phosphate. Reaction R04638. No gene is listed for this step.
6. Dihydroneopterin phosphate => 7,8-Dihydroneopterin. Reaction R04621. No gene is listed for this step.
Alternative to steps 5-6: 7,8-Dihydroneopterin 3'-triphosphate => 7,8-Dihydroneopterin. 7,8-Dihydroneopterin 3'-triphosphate + 3 H2O <=> 7,8-Dihydroneopterin + 3 Orthophosphate (R04620, EC 3.1.3.1). Catalysed by alkaline phosphatase D: phoD (LBJ_2918).
7. 7,8-Dihydroneopterin => 6-(Hydroxymethyl)-7,8-dihydropterin. Reaction R03504. No gene is listed for this step.
8. 6-(Hydroxymethyl)-7,8-dihydropterin => 6-Hydroxymethyl-7,8-dihydropterin diphosphate. ATP + 6-(Hydroxymethyl)-7,8-dihydropterin <=> AMP + 6-Hydroxymethyl-7,8-dihydropterin diphosphate (R03503, EC 2.7.6.3). Catalysed by 2-amino-4-hydroxy-6-hydroxymethyldihydropteridine diphosphokinase: folK (LBJ_0346).
9. From the product of step 7: 6-(Hydroxymethyl)-7,8-dihydropterin => Dihydropteroate. 6-(Hydroxymethyl)-7,8-dihydropterin + 4-Aminobenzoate <=> Dihydropteroate + H2O (R03066, EC 2.5.1.15). Catalysed by dihydropteroate synthase type 2: folP (LBJ_0045).
10. From the product of step 8: 6-Hydroxymethyl-7,8-dihydropterin diphosphate => Dihydropteroate. 6-Hydroxymethyl-7,8-dihydropterin diphosphate + 4-Aminobenzoate <=> Diphosphate + Dihydropteroate (R03067, EC 2.5.1.15). Catalysed by dihydropteroate synthase type 2: folP.
11. Dihydropteroate => Dihydrofolate. ATP + Dihydropteroate + L-Glutamate <=> ADP + Orthophosphate + Dihydrofolate (R02237, EC 6.3.2.12, 6.3.2.17). Catalysed by dihydrofolate synthase / folylpolyglutamate synthase: folC (LBJ_2330).
12. Dihydrofolate <=> Tetrahydrofolate. Reaction R00936 or R00939. No gene is listed for this step.

[Further reactions]
GTP => 2,5-Diamino-6-(5-phospho-D-ribosylamino)pyrimidin-4(3H)-one. GTP + 4 H2O <=> Formate + 2,5-Diamino-6-(5-phospho-D-ribosylamino)pyrimidin-4(3H)-one + 2 Orthophosphate (R00425, EC 3.5.4.25). Catalysed by 3,4-dihydroxy 2-butanone 4-phosphate synthase / GTP cyclohydrolase II: ribAB (LBJ_2150).
7,8-Dihydroneopterin 3'-triphosphate => 6-Pyruvoyltetrahydropterin. 7,8-Dihydroneopterin 3'-triphosphate <=> 6-Pyruvoyltetrahydropterin + Triphosphate (R04286, EC 4.2.3.12). Catalysed by 6-pyruvoyltetrahydropterin/6-carboxytetrahydropterin synthase: LBJ_1733, ptpS.
Tetrahydrofolate <=> THF-L-glutamate. ATP + Tetrahydrofolate + L-Glutamate <=> ADP + Orthophosphate + THF-L-glutamate (R00942, EC 6.3.2.17). Catalysed by dihydrofolate synthase / folylpolyglutamate synthase: folC.
4a-Hydroxytetrahydrobiopterin => Dihydrobiopterin. 4a-Hydroxytetrahydrobiopterin <=> Dihydrobiopterin + H2O (R04734, EC 4.2.1.96). Catalysed by 4a-hydroxytetrahydrobiopterin dehydratase: phhB (LBJ_4246).
Chorismate => 4-Amino-4-deoxychorismate. Chorismate + L-Glutamine <=> 4-Amino-4-deoxychorismate + L-Glutamate (R01716, EC 2.6.1.85). Catalysed by para-aminobenzoate synthetase / 4-amino-4-deoxychorismate lyase: LBJ_0090.
4-Amino-4-deoxychorismate => 4-Aminobenzoate. 4-Amino-4-deoxychorismate <=> 4-Aminobenzoate + Pyruvate (R05553, EC 4.1.3.38). Catalysed by para-aminobenzoate synthetase / 4-amino-4-deoxychorismate lyase: LBJ_0090.
THF-polyglutamate <=> THF-polyglutamate. ATP + THF-polyglutamate(n) + L-Glutamate <=> ADP + Orthophosphate + THF-polyglutamate(n+1) (R04241, EC 6.3.2.17). Catalysed by dihydrofolate synthase / folylpolyglutamate synthase: folC.

[Other genes on the map]
[EC:3.1.3.1]

This pathway is Folate biosynthesis - Leptospira borgpetersenii JB197.
KEGG pathway lbj00790
Class: Metabolism > Metabolism of cofactors and vitamins

[Modules complete in this genome]
PreQ1 biosynthesis, GTP => 7-Aminomethyl-7-deazaguanine (M00988)
